One subsystem of AGORA2 Escherichia coli H397, a genome-scale metabolic model of Escherichia coli H397, version 2.01: 24 reactions and 46 genes.

1. aconitase (half-reaction A, Citrate hydro-lyase), EC 4.2.1.3
   Citrate ⇌ cis-Aconitate + H2O  (cytosol)
   Genes: ESPG_RS11995 or (ESPG_RS17870 and ESPG_RS17870)
   MetaNetX MNXR443

2. aconitase (half-reaction B, Isocitrate hydro-lyase), EC 4.2.1.3
   cis-Aconitate + H2O ⇌ Isocitrate  (cytosol)
   Genes: ESPG_RS11995 or (ESPG_RS17870 and ESPG_RS17870)
   MetaNetX MNXR30609

3. isocitrate dehydrogenase NAD irreversible
   Isocitrate + NAD+ → 2-Oxoglutarate + CO2 + NADH  (cytosol)

4. 2-oxoglutarate dehydrogenase, EC 1.2.4.2
   2-Oxoglutarate + H+ + Thiamine diphosphate → 3-Carboxy-1-hydroxypropyl-ThPP + CO2  (cytosol)
   Genes: 656398.3.1919_11.peg or 656398.3.1920_12.peg or 656398.3.2645_13.peg or 656398.3.3274_13.peg or 656398.3.3275_12.peg or 656398.3.3276_11.peg
   MetaNetX MNXR70375

5. 3-Carboxy-1-hydroxypropyl-ThPP:lipoamide, EC 1.2.4.2
   3-Carboxy-1-hydroxypropyl-ThPP + lipoamide ⇌ S-Succinyldihydrolipoamide + Thiamine diphosphate  (cytosol)
   Genes: 656398.3.1919_11.peg or 656398.3.1920_12.peg or 656398.3.2645_13.peg or 656398.3.3274_13.peg or 656398.3.3275_12.peg or 656398.3.3276_11.peg
   MetaNetX MNXR79613

6. Isocitrate Dehydrogenase (NADP), EC 1.1.1.42
   Isocitrate + NADP+ → 2-Oxoglutarate + CO2 + NADPH  (cytosol)
   Genes: 656398.3.2340_7.peg or 656398.3.2402_7.peg

7. Isocitrate lyase, EC 4.1.3.1
   Isocitrate → glyoxylate + Succinate  (cytosol)
   Genes: 656398.3.3333_41.peg
   MetaNetX MNXR31733

8. succinate dehydrogenase
   FAD + Succinate → FADH2 + Fumarate  (cytosol)

9. fumarate reductase, EC 1.3.99.1
   Fumarate + Menaquinol 8 → Menaquinone 8 + Succinate  (cytosol)
   Genes: 656398.3.3073_23.peg or 656398.3.3074_24.peg or 656398.3.3075_26.peg
   MetaNetX MNXR26704

10. succinate dehydrogenase (irreversible) (menaquinone8)
   Menaquinone 8 + Succinate → Fumarate + Menaquinol 8  (cytosol)
   Genes: 656398.3.1915_29.peg or 656398.3.1916_33.peg

11. fumarate reductase, EC 1.3.99.1
   2-Demethylmenaquinol 8 + Fumarate → 2-Demethylmenaquinone 8 + Succinate  (cytosol)
   Genes: 656398.3.3073_23.peg or 656398.3.3074_24.peg or 656398.3.3075_26.peg
   MetaNetX MNXR69006

12. succinate dehydrogenase (irreversible), EC 1.3.5.2
   Ubiquinone-8 + Succinate → Fumarate + Ubiquinol-8  (cytosol)
   Genes: 656398.3.1915_29.peg or 656398.3.1916_33.peg
   MetaNetX MNXR69008

13. fumarate reductase, EC 1.3.99.1
   Fumarate + Ubiquinol-8 → Ubiquinone-8 + Succinate  (cytosol)

14. succinyl-CoA synthetase (ADP-forming), EC 6.2.1.5
   ATP + CoA + Succinate ⇌ ADP + phosphate + Succinyl-CoA  (cytosol)
   Genes: 656398.3.1921_21.peg or 656398.3.1922_20.peg or 656398.3.3272_20.peg or 656398.3.3273_21.peg
   MetaNetX MNXR4958

15. succinyl-CoA:enzyme N6-(dihydrolipoyl)lysine S-succinyltransferase, irreversible
   dihydrolipoamide + Succinyl-CoA → S-Succinyldihydrolipoamide + CoA  (cytosol)
   Genes: 656398.3.1919_11.peg or 656398.3.1920_12.peg or 656398.3.2645_13.peg or 656398.3.3274_13.peg or 656398.3.3275_12.peg or 656398.3.3276_11.peg

16. Fumarase, EC 4.2.1.2
   Fumarate + H2O ⇌ L-malate  (cytosol)
   Genes: 656398.3.1155_34.peg or 656398.3.1156_36.peg or 656398.3.3089_36.peg or 656398.3.3186_34.peg
   Rhea 12463; KEGG R01082; MetaNetX MNXR99705

17. (S)-Malate:FAD oxidoreductase, irreversible
   FAD + L-malate → FADH2 + Oxaloacetate  (cytosol)
   Genes: ESPG_RS22600 or WP_000758066.1

18. Malate Dehydrogenase, EC 1.1.1.299, 1.1.1.37
   L-malate + NAD+ ⇌ H+ + NADH + Oxaloacetate  (cytosol)
   Genes: 656398.3.3270_38.peg or 656398.3.3840_38.peg or 656398.3.4051_38.peg
   Rhea 21435; KEGG R00342; MetaNetX MNXR101439

19. ITP oxaloacetate carboxy lyase adding ITP phosphoenolpyruvate forming, irreversible
   ITP(3-) + Oxaloacetate → CO2 + IDP(3-) + Phosphoenolpyruvate  (cytosol)
   Genes: WP_000050149.1 or ESPG_RS03335

20. Oxaloacetate synthase, reversible, EC 2.3.3.1, 2.3.3.3, 4.1.3.7
   Citrate + CoA + H+ ⇌ Acetyl-CoA + H2O + Oxaloacetate  (cytosol)
   Genes: 656398.3.1912.peg
   MetaNetX MNXR1298

21. phosphoenolpyruvate carboxykinase, EC 4.1.1.49
   ATP + Oxaloacetate → ADP + CO2 + Phosphoenolpyruvate  (cytosol)
   Genes: ESPG_RS04545

22. malic enzyme (NAD), EC 1.1.1.38
   L-malate + NAD+ → CO2 + NADH + Pyruvate  (cytosol)
   Genes: WP_000433462.1 or ESPG_RS18565
   MetaNetX MNXR3470

23. Citrate Lyase, EC 4.1.3.6
   Citrate → Acetate + Oxaloacetate  (cytosol)
   Genes: ESPG_RS15890 or ESPG_RS15895 or ESPG_RS15885
   Rhea 10763; KEGG R00362; MetaNetX MNXR96731

24. succinate dehyrdogenase, EC 1.3.99.1
   FADH2 + Ubiquinone-8 ⇌ FAD + Ubiquinol-8  (cytosol)
   Genes: ((WP_000775540.1 or ESPG_RS10270 or ESPG_RS10000 or ESPG_RS15445) and (ESPG_RS15440 or ESPG_RS09995)) or ESPG_RS15455 or ESPG_RS15450
   MetaNetX MNXR84240

Genes: 656398.3.1919_11.peg, 656398.3.1920_12.peg, 656398.3.2645_13.peg, 656398.3.3274_13.peg, 656398.3.3275_12.peg, 656398.3.3276_11.peg, ESPG_RS11995, ESPG_RS17870, ESPG_RS15890, ESPG_RS15895, ESPG_RS15885, 656398.3.3073_23.peg, 656398.3.3074_24.peg, 656398.3.3075_26.peg, 656398.3.1155_34.peg, 656398.3.1156_36.peg, 656398.3.3089_36.peg, 656398.3.3186_34.peg, 656398.3.2340_7.peg, 656398.3.2402_7.peg, 656398.3.3333_41.peg, ESPG_RS22600, WP_000758066.1, 656398.3.3270_38.peg, 656398.3.3840_38.peg, 656398.3.4051_38.peg, WP_000433462.1, ESPG_RS18565, WP_000050149.1, ESPG_RS03335, 656398.3.1912.peg, ESPG_RS04545, WP_000775540.1, ESPG_RS10270, ESPG_RS10000, ESPG_RS15445, ESPG_RS15440, ESPG_RS09995, ESPG_RS15455, ESPG_RS15450, 656398.3.1915_29.peg, 656398.3.1916_33.peg, 656398.3.1921_21.peg, 656398.3.1922_20.peg, 656398.3.3272_20.peg, 656398.3.3273_21.peg

Subsystem: Citric acid cycle